Butanoate metabolism in an organism or community that the file does not name
Subsystem of P1_G12 (Mvgnu/glyclact), a genome-scale metabolic model of an organism or community that the file does not name. It holds 12 reactions and 8 genes.
The model file names no subsystems; reactions are grouped by the subsystem or pathway that their identifiers have in BiGG, VMH, KEGG or MetaCyc, so a group may be only a fragment of its pathway.

reaction | equation | compartment | EC | gene rule | PMID
Alcohol dehydrogenase (butanol) NADP depnedent | Butanol + NADP+ -> Butanal + H+ + NADPH | cytosol | 1.1.1.-, 1.1.1.1, 1.1.1.188, 1.1.1.2, 1.1.1.21 | - | -
Butanol synthase | Butanal + H+ + NADH <-> 1-Butanol + NAD+ | cytosol | 1.1.1.- | KJGGLKMO_00790 or KJGGLKMO_02255 | -
Butanol synthase (NADPH) | Butanal + H+ + NADPH -> 1-Butanol + NADP+ | cytosol | 1.1.1.-, 1.1.1.1, 1.1.1.188, 1.1.1.2, 1.1.1.21 | - | -
3-HYDROXYBUTYRATE-DEHYDROGENASE-RXN | (R)-3-Hydroxybutanoate + NAD+ <-> Acetoacetate + H+ + NADH | cytosol | 1.1.1.30 | KJGGLKMO_00418 or KJGGLKMO_00584 | -
R R  butanediol dehydrogenase | R R 2 3 Butanediol + NAD+ <-> R Acetoin + H+ + NADH | cytosol | 1.1.1.4 | KJGGLKMO_00194 | -
Acetoin dehydrogenase | R Acetoin + NAD+ -> Diacetyl + H+ + NADH | cytosol | 1.1.1.303 | KJGGLKMO_04506 | -
ACTD_1 | Diacetyl + NADH + H+ -> R Acetoin + NAD+ | cytosol | - | KJGGLKMO_00418 | -
Acetoin dehydrogenase | R Acetoin + NADP+ -> Diacetyl + H+ + NADPH | cytosol | - | KJGGLKMO_04506 | -
SAOR | Diacetyl + NADH + H+ -> S-acetoin + NAD+ | cytosol | - | KJGGLKMO_00418 | -
ARSR | R Acetoin <-> S-acetoin | cytosol | - | - | -
HCO3 equilibration reaction | CO2 + H2O <-> H+ + Bicarbonate | cytosol | 4.2.1.1 | KJGGLKMO_03440 or KJGGLKMO_04407 (can also be spontaneous) | -
VACOAI_2 | 4 H+ + Vinylacetyl-CoA <-> Crotonyl-CoA | cytosol | - | - | -

Genes: KJGGLKMO_04506, KJGGLKMO_00418, KJGGLKMO_00584, KJGGLKMO_00194, KJGGLKMO_00790, KJGGLKMO_02255, KJGGLKMO_03440, KJGGLKMO_04407